# Cardiolipin Biosynthesis CL(18:2(9Z,12Z)/22:6(4Z,7Z,10Z,13Z,16Z,19Z)/22:6(4Z,7Z,10Z,13Z,16Z,19Z)/22:6(4Z,7Z,10Z,13Z,16Z,19Z)) (SMP0071973, PW072989)

Organism: Mus musculus
Category: Metabolic

## Description
Cardiolipin (CL) is an important component of the inner mitochondrial membrane where it constitutes about 20% of the total lipid composition. It is essential for the optimal function of numerous enzymes that are involved in mitochondrial energy metabolism (Wikipedia). Cardiolipin biosynthesis occurs mainly in the mitochondria, but there also exists an alternative synthesis route for CDP-diacylglycerol that takes place in the endoplasmic reticulum. This second route may supplement this pathway. All membrane-localized enzymes are coloured dark green in the image. First, dihydroxyacetone phosphate (or glycerone phosphate) from glycolysis is used by the cytosolic enzyme glycerol-3-phosphate dehydrogenase [NAD(+)] to synthesize sn-glycerol 3-phosphate. Second, the mitochondrial outer membrane enzyme glycerol-3-phosphate acyltransferase esterifies an acyl-group to the sn-1 position of sn-glycerol 3-phosphate to form 1-acyl-sn-glycerol 3-phosphate (lysophosphatidic acid or LPA). Third, the enzyme 1-acyl-sn-glycerol-3-phosphate acyltransferase converts LPA into phosphatidic acid (PA or 1,2-diacyl-sn-glycerol 3-phosphate) by esterifying an acyl-group to the sn-2 position of the glycerol backbone. PA is then transferred to the inner mitochondrial membrane to continue cardiolipin synthesis. Fourth, magnesium-dependent phosphatidate cytidylyltransferase catalyzes the conversion of PA into CDP-diacylglycerol. Fifth, CDP-diacylglycerol--glycerol-3-phosphate 3-phosphatidyltransferase synthesizes phosphatidylglycerophosphate (PGP). Sixth, phosphatidylglycerophosphatase and protein-tyrosine phosphatase dephosphorylates PGP to form phosphatidylglycerol (PG). Last, cardiolipin synthase catalyzes the synthesis of cardiolipin by transferring a phosphatidyl group from a second CDP-diacylglycerol to PG. It requires a divalent metal cation cofactor.

## Reactions and transport
1. NADH + Dihydroxyacetone phosphate + Hydrogen Ion => NAD + Glycerol 3-phosphate; catalyst: Glycerol-3-phosphate dehydrogenase [NAD(+)], cytoplasmic (Gpd1)
2. Linoleoyl-CoA + Glycerol 3-phosphate => Coenzyme A + LPA(18:2(9Z,12Z)/0:0); catalyst: Glycerol-3-phosphate acyltransferase 1, mitochondrial (Gpam)
3. Docosahexaenoyl-CoA + LPA(18:2(9Z,12Z)/0:0) => Coenzyme A + PA(18:2(9Z,12Z)/22:6(4Z,7Z,10Z,13Z,16Z,19Z)); catalyst: 1-acyl-sn-glycerol-3-phosphate acyltransferase epsilon (Agpat5)
4. Transport: PA(18:2(9Z,12Z)/22:6(4Z,7Z,10Z,13Z,16Z,19Z)) [Mitochondrial Outer Membrane] => PA(18:2(9Z,12Z)/22:6(4Z,7Z,10Z,13Z,16Z,19Z)) [Mitochondrial Inner Membrane]
5. Cytidine triphosphate + PA(18:2(9Z,12Z)/22:6(4Z,7Z,10Z,13Z,16Z,19Z)) => CDP-DG(18:2(9Z,12Z)/22:6(4Z,7Z,10Z,13Z,16Z,19Z)) + Pyrophosphate; catalyst: Phosphatidate cytidylyltransferase 2 (Cds2); EC 2.7.7.41
6. CDP-DG(18:2(9Z,12Z)/22:6(4Z,7Z,10Z,13Z,16Z,19Z)) + Glycerol 3-phosphate => Cytidine monophosphate + PGP(18:2(9Z,12Z)/22:6(4Z,7Z,10Z,13Z,16Z,19Z)); catalyst: CDP-diacylglycerol--glycerol-3-phosphate 3-phosphatidyltransferase, mitochondrial (Pgs1); EC 2.7.8.5
7. Water + PGP(18:2(9Z,12Z)/22:6(4Z,7Z,10Z,13Z,16Z,19Z)) => PG(18:2(9Z,12Z)/22:6(4Z,7Z,10Z,13Z,16Z,19Z)) + Phosphate; catalyst: Phosphatidylglycerophosphatase and protein-tyrosine phosphatase 1 (Ptpmt1)
8. PG(18:2(9Z,12Z)/22:6(4Z,7Z,10Z,13Z,16Z,19Z)) + CDP-DG(22:6(4Z,7Z,10Z,13Z,16Z,19Z)/22:6(4Z,7Z,10Z,13Z,16Z,19Z)) => Cytidine monophosphate + CL(18:2(9Z,12Z)/22:6(4Z,7Z,10Z,13Z,16Z,19Z)/22:6(4Z,7Z,10Z,13Z,16Z,19Z)/22:6(4Z,7Z,10Z,13Z,16Z,19Z)); catalyst: Cardiolipin synthase (CMP-forming) (Crls1)

## Linked pathways
Glycolysis via Dihydroxyacetone phosphate

## Proteins
Glycerol-3-phosphate acyltransferase 1, mitochondrial (Gpam, Q61586); Phosphatidylglycerophosphatase and protein-tyrosine phosphatase 1 (Ptpmt1, Q66GT5); CDP-diacylglycerol--glycerol-3-phosphate 3-phosphatidyltransferase, mitochondrial (Pgs1, Q8BHF7); Phosphatidate cytidylyltransferase 2 (Cds2, Q99L43); 1-acyl-sn-glycerol-3-phosphate acyltransferase epsilon (Agpat5, Q9D1E8); Cardiolipin synthase (CMP-forming) (Crls1, Q80ZM8); Glycerol-3-phosphate dehydrogenase [NAD(+)], cytoplasmic (Gpd1, P13707)

## Metabolites
CDP-DG(18:2(9Z,12Z)/22:6(4Z,7Z,10Z,13Z,16Z,19Z)); CDP-DG(22:6(4Z,7Z,10Z,13Z,16Z,19Z)/22:6(4Z,7Z,10Z,13Z,16Z,19Z)); CL(18:2(9Z,12Z)/22:6(4Z,7Z,10Z,13Z,16Z,19Z)/22:6(4Z,7Z,10Z,13Z,16Z,19Z)/22:6(4Z,7Z,10Z,13Z,16Z,19Z)); Coenzyme A; Cytidine monophosphate; Cytidine triphosphate; Dihydroxyacetone phosphate; Docosahexaenoyl-CoA; Glycerol 3-phosphate; Hydrogen Ion; LPA(18:2(9Z,12Z)/0:0); Linoleoyl-CoA; NAD; NADH; PA(18:2(9Z,12Z)/22:6(4Z,7Z,10Z,13Z,16Z,19Z)); PG(18:2(9Z,12Z)/22:6(4Z,7Z,10Z,13Z,16Z,19Z)); PGP(18:2(9Z,12Z)/22:6(4Z,7Z,10Z,13Z,16Z,19Z)); Phosphate; Pyrophosphate; Water